Valine, leucine and isoleucine degradation in Nocardia soli Y48
Subsystem of EMBL GEMs Nocardia soli Y48, a genome-scale metabolic model of Nocardia soli Y48. It holds 4 reactions and 4 genes.
The model file names no subsystems; reactions are grouped by the subsystem or pathway that their identifiers have in BiGG, VMH, KEGG or MetaCyc, so a group may be only a fragment of its pathway.

1. 3-hydroxyacyl-CoA dehydratase (3-hydroxyisobutyryl-CoA) (mitochondria) (ECOAH12), EC 4.2.1.17
   H2O + 2-Methylprop-2-enoyl-CoA => (S)-3-Hydroxyisobutyryl-CoA  (cytosol)

2. 2 Methylprop 2 enoyl CoA  2 Methylbut 2 enoyl CoA (ECOAH9ir), EC 4.2.1.17
   H2O + Trans-2-Methylbut-2-enoyl-CoA <=> (S)-3-Hydroxy-2-methylbutyryl-CoA  (cytosol)
   Genes: WP_071926075.1 or WP_071928774.1

3. 3 hydroxyacyl CoA dehydrogenase  2 Methylacetoacetyl CoA (HACD9), EC 1.1.1.35
   NAD+ + (S)-3-Hydroxy-2-methylbutyryl-CoA <=> H+ + NADH + 2-Methyl-3-acetoacetyl-CoA  (cytosol)

4. 2-Methylacetyl-CoA thiolase (MACCOAT), EC 2.3.1.9
   CoA + 2-Methyl-3-acetoacetyl-CoA => Acetyl-CoA + Propanoyl-CoA  (cytosol)
   Genes: WP_071930001.1 or WP_071930930.1